PRPP synthesis in Arabidopsis thaliana
Subsystem of Model Exported from COBRA Toolbox (emilpaulitz/PCM), a genome-scale metabolic model of Arabidopsis thaliana. It holds 4 reactions and 4 genes.

- Adenosine 5-triphosphate + D-Ribose 5-phosphate + 0.0399223 prot_Q93Z66 → Adenosine 5-monophosphate + H+, proton + 5-Phosphoribosyl 1-pyrophosphate in the chloroplast. R5P diphosphokinase (EC 2.7.6.1), encoded by PRS3.
- Adenosine 5-triphosphate + D-Ribose 5-phosphate + 0.038704 prot_Q42583 → Adenosine 5-monophosphate + H+, proton + 5-Phosphoribosyl 1-pyrophosphate in the chloroplast. R5P diphosphokinase (EC 2.7.6.1), encoded by PRS2.
- Adenosine 5-triphosphate + D-Ribose 5-phosphate + 0.0390273 prot_Q42581 → Adenosine 5-monophosphate + H+, proton + 5-Phosphoribosyl 1-pyrophosphate in the chloroplast. R5P diphosphokinase (EC 2.7.6.1), encoded by AT2G35390.
- Adenosine 5-triphosphate + D-Ribose 5-phosphate + 0.0380716 prot_O64888 → Adenosine 5-monophosphate + H+, proton + 5-Phosphoribosyl 1-pyrophosphate in the chloroplast. R5P diphosphokinase (EC 2.7.6.1), encoded by AT2G44530.